Model Exported from COBRA Toolbox (emilpaulitz/PCM): MetaCyc:L-isoleucine biosynthesis I (from threonine)
Organism: an organism or community that the file does not name
4 reactions and 3 genes.

1. (R)-2,3-Dihydroxy-3-methylpentanoate hydro-lyase, EC 4.2.1.9
   (R)-2,3-Dihydroxy-3-methylpentanoate + 0.599089 prot_G00894 → H2O, water + (S)-3-Methyl-2-oxopentanoic acid  (chloroplast)
   Genes: ATTul_0_3G32990

2. L-Isoleucine:2-oxoglutarate aminotransferase (reversible), EC 2.6.1.42
   Glutamate + (S)-3-Methyl-2-oxopentanoic acid + 0.0598707 prot_G00682 → alpha-Ketoglutarate, 2-Oxoglutarate + H+, proton + L-Isoleucine  (chloroplast)
   Genes: ATTul_0_3G44840

3. L-Isoleucine:2-oxoglutarate aminotransferase, EC 2.6.1.42
   alpha-Ketoglutarate, 2-Oxoglutarate + H+, proton + L-Isoleucine + 0.0598707 prot_G00682 → Glutamate + (S)-3-Methyl-2-oxopentanoic acid  (chloroplast)
   Genes: ATTul_0_3G44840

4. pyruvate:2-oxobutanoate acetaldehydetransferase (decarboxylating), EC 2.2.1.6
   Pyruvate + 2 H+, proton + 2-Oxobutanoate + 1.04377 prot_G00665 → (S)-2-Aceto-2-hydroxybutanoate + CO2, carbon dioxide  (chloroplast)
   Genes: ATTul_0_3G43760

Genes: ATTul_0_3G44840, ATTul_0_3G32990, ATTul_0_3G43760